EMBL GEMs Bacteroides coprophilus DSM 18228 JCM 13818: Glycolysis / Gluconeogenesis
Organism: Bacteroides coprophilus DSM 18228 JCM 13818
18 reactions and 23 genes.
The model file names no subsystems; reactions are grouped by the subsystem or pathway that their identifiers have in BiGG, VMH, KEGG or MetaCyc, so a group may be only a fragment of its pathway.

- Ethanol + NADP+ ⇌ Acetaldehyde + H+ + NADPH in the cytosol. Alcohol dehydrogenase (ethanol, NADP) (EC 1.1.1.1, 1.1.1.184, 1.1.1.2), encoded by I6J50_RS04955 [WP_008142175_1] or I6J50_RS16515 [WP_008142823_1].
- D-Glycerate 2-phosphate ⇌ H2O + Phosphoenolpyruvate in the cytosol. Enolase (EC 4.2.1.11), encoded by eno [WP_008139897_1].
- ADP + H+ + Phosphoenolpyruvate → ATP + Pyruvate in the cytosol. Pyruvate kinase (EC 2.7.1.40), encoded by pyk [WP_008142894_1] or fabF [WP_008143225_1].
- NAD+ + Dihydrolipolprotein → H+ + NADH + Lipoylprotein in the cytosol. Glycine-cleavage complex (EC 1.8.1.4), encoded by lpdA [WP_008143363_1].
- D-Glycerate 2-phosphate ⇌ 3-Phospho-D-glycerate in the cytosol. Phosphoglycerate mutase (EC 5.4.2.12), encoded by I6J50_RS04975 [WP_008142180_1] or gpmI [WP_008142758_1] or I6J50_RS17360 [WP_008143604_1] or I6J50_RS12260 [WP_008144784_1].
- 3-Phospho-D-glycerate + ATP ⇌ 3-Phospho-D-glyceroyl phosphate + ADP in the cytosol. Phosphoglycerate kinase (EC 2.7.2.3), encoded by I6J50_RS00845 [WP_008144570_1].
- Glyceraldehyde 3-phosphate + NAD+ + Phosphate ⇌ 3-Phospho-D-glyceroyl phosphate + H+ + NADH in the cytosol. Glyceraldehyde-3-phosphate dehydrogenase (EC 1.2.1.59), encoded by gap [WP_007562676_1].
- D-Fructose 1,6-bisphosphate ⇌ Dihydroxyacetone phosphate + Glyceraldehyde 3-phosphate in the cytosol. Fructose-bisphosphate aldolase (EC 4.1.2.13), encoded by I6J50_RS00505 [WP_008142977_1].
- Dihydroxyacetone phosphate ⇌ Glyceraldehyde 3-phosphate in the cytosol. Triose-phosphate isomerase (EC 5.3.1.1), encoded by I6J50_RS00845 [WP_008144570_1].
- D-Fructose 1,6-bisphosphate + H2O → D-Fructose 6-phosphate + Phosphate in the cytosol. Fructose-bisphosphatase (EC 3.1.3.11), encoded by I6J50_RS03480 [WP_008141425_1].
- ATP + D-Fructose 6-phosphate → ADP + D-Fructose 1,6-bisphosphate + H+ in the cytosol. Phosphofructokinase (EC 2.7.1.11), encoded by I6J50_RS15220 [WP_008143240_1] or pfkA [WP_008143518_1].
- D-Fructose 6-phosphate + Diphosphate → D-Fructose 1,6-bisphosphate + H+ + Phosphate in the cytosol. Phosphofructokinase (ppi-dependent (EC 2.7.1.90), encoded by I6J50_RS03130 [WP_008144348_1].
- D-Glucose 6-phosphate ⇌ D-Fructose 6-phosphate in the cytosol. Glucose-6-phosphate isomerase (EC 5.3.1.9), encoded by I6J50_RS01320 [WP_008141182_1].
- D-Glucose 6-phosphate + H2O → D-Glucose + Phosphate in the cytosol. Glucose-6-phosphate phosphatase (EC 3.1.3.9), encoded by I6J50_RS06065 [WP_008142326_1].
- ATP + D-Glucose → ADP + D-Glucose 6-phosphate + H+ in the cytosol. Hexokinase (D-glucose:ATP) (EC 2.7.1.2), encoded by I6J50_RS11700 [WP_008145162_1].
- Glycogen + Phosphate → D-Glucose 1-phosphate in the cytosol. Glycogen phosphorylase, encoded by glgP [WP_008141500_1] or I6J50_RS03445 [WP_022277377_1].
- ATP + D-Glucose 1-phosphate + H+ → ADPglucose + Diphosphate in the cytosol. Glucose-1-phosphate adenylyltransferase (EC 2.7.7.27), no gene assigned.
- ADPglucose → ADP + Glycogen + H+ in the cytosol. Glycogen synthase (ADPGlc) (EC 2.4.1.21), encoded by I6J50_RS03465 [WP_040311203_1].